One subsystem of AGORA2 Salmonella enterica subsp enterica serovar Enteritidis str CDC 2010K 1795, a genome-scale metabolic model of Salmonella enterica subsp enterica serovar Enteritidis str CDC 2010K 1795, version 2.01: 7 reactions and 10 genes.

1. N-acetylglutamate synthase, EC 2.3.1.1
   Acetyl-CoA + L-glutamate -> N-acetyl-L-glutamate(2-) + CoA + H+  (cytosol)
   Genes: 886720.3.2253_1.peg

2. Acetylornithine deacetylase, reversible, EC 3.5.1.14, 3.5.1.16
   N(2)-acetyl-L-ornithine + H2O <-> Acetate + Ornithine  (cytosol)
   Genes: 886720.3.1111_10.peg or 886720.3.3767_14.peg or 886720.3.420_8.peg

3. ornithine carbamoyltransferase, EC 2.1.3.3
   Carbamoyl phosphate + Ornithine <-> L-citrulline + H+ + phosphate  (cytosol)
   Genes: 886720.3.3120_21.peg or 886720.3.3126_21.peg

4. Ornithine Decarboxylase, EC 4.1.1.17
   H+ + Ornithine -> CO2 + Putrescine  (cytosol)
   Genes: SEEE1795_RS35215 or SEEE1795_RS24125

5. Spermidine Synthase, EC 2.5.1.16
   S-Adenosylmethioninamine + Putrescine -> 5-Methylthioadenosine + H+ + Spermidine  (cytosol)
   Genes: SEEE1795_RS27760

6. N-acetyl-g-glutamyl-phosphate reductase, EC 1.2.1.38
   2-acetamido-5-oxopentanoate + NADP+ + phosphate <-> N-acetyl-L-gamma-glutamyl phosphate(3-) + H+ + NADPH  (cytosol)
   Genes: 886720.3.3935.peg

7. L-Glutamate 5-Semialdehyde Dehydratase (Spontaneous)
   L-Glutamate 5-semialdehyde -> 1-Pyrroline-5-carboxylate + H2O + H+  (cytosol)

Genes: 886720.3.2253_1.peg, 886720.3.1111_10.peg, 886720.3.3767_14.peg, 886720.3.420_8.peg, 886720.3.3935.peg, 886720.3.3120_21.peg, 886720.3.3126_21.peg, SEEE1795_RS35215, SEEE1795_RS24125, SEEE1795_RS27760

Subsystem: Urea cycle